Path2Models BMID000000142156: alpha-Linolenic acid metabolism
Organism: Salmonella paratyphi B (strain ATCC BAA-1250 / SPB7)
6 reactions and 7 genes.
The model assigns no subsystems; reactions are grouped by the KEGG pathway of their KEGG reaction, so a group may be only a fragment of its pathway. Arrows are two-way because the pipeline did not curate directions.

1. R07899 (MNXR17658_i), EC 2.3.1.16
   CoA + OPC4-3-ketoacyl-CoA <-> acetyl-CoA(4-) + jasmonoyl-CoA  (intracellular)
   Genes: SPAB_00578 or SPAB_04938 or MetaCyc_GH9O_576_MONOMER or MetaCyc_GH9O_4928_MONOMER

2. R07902 (MNXR60559_i), EC 3.1.2.20, 3.2.1.-
   H2O + jasmonoyl-CoA <-> H(+) + CoA + (+)-7-iso-jasmonate  (intracellular)
   Genes: MetaCyc_GH9O_3103_MONOMER

3. R07895 (MNXR17654_i), EC 2.3.1.16
   CoA + OPC6-3-ketoacyl-CoA <-> acetyl-CoA(4-) + OPC4-CoA  (intracellular)
   Genes: SPAB_00578 or SPAB_04938 or MetaCyc_GH9O_576_MONOMER or MetaCyc_GH9O_4928_MONOMER

4. R07891 (MNXR17650_i), EC 2.3.1.16
   CoA + OPC8-3-ketoacyl-CoA <-> acetyl-CoA(4-) + OPC6-CoA  (intracellular)
   Genes: SPAB_00578 or SPAB_04938 or MetaCyc_GH9O_576_MONOMER or MetaCyc_GH9O_4928_MONOMER

5. R07859 (MNXR48832_i), EC 3.1.1.4
   alpha-linolenate + 1-acylglycerophosphocholine <-> a 1,2-diacyl-sn-glycero-3-phosphocholine + H2O  (intracellular)
   Genes: SPAB_04910 or MetaCyc_GH9O_4900_MONOMER

6. R07860 (MNXR60536_i), EC 3.1.1.32
   2-acylglycerophosphocholine + alpha-linolenate <-> a 1,2-diacyl-sn-glycero-3-phosphocholine + H2O  (intracellular)
   Genes: SPAB_04910